# Cardiolipin Biosynthesis CL(i-13:0/i-18:0/i-22:0/a-13:0) (SMP0059143, PW060082)

Organism: Homo sapiens
Category: Disease

## Summary
Cardiolipin (CL) is an important component of the inner mitochondrial membrane where it constitutes about 20% of the total lipid composition. It is essential for the optimal function of numerous enzymes that are involved in mitochondrial energy metabolism. (Wikipedia) Cardiolipin biosynthesis occurs mainly in the mitochondria, but there also exists an alternative synthesis route for CDP-diacylglycerol that takes place in the endoplasmic reticulum. This second route may supplement this pathway. All membrane-localized enzymes are coloured dark green in the image. First, dihydroxyacetone phosphate (or glycerone phosphate) from glycolysis is used by the cytosolic enzyme glycerol-3-phosphate dehydrogenase [NAD(+)] to synthesize sn-glycerol 3-phosphate. Second, the mitochondrial outer membrane enzyme glycerol-3-phosphate acyltransferase esterifies an acyl-group to the sn-1 position of sn-glycerol 3-phosphate to form 1-acyl-sn-glycerol 3-phosphate (lysophosphatidic acid or LPA). Third, the enzyme 1-acyl-sn-glycerol-3-phosphate acyltransferase converts LPA into phosphatidic acid (PA or 1,2-diacyl-sn-glycerol 3-phosphate) by esterifying an acyl-group to the sn-2 position of the glycerol backbone. PA is then transferred to the inner mitochondrial membrane to continue cardiolipin synthesis. Fourth, magnesium-dependent phosphatidate cytidylyltransferase catalyzes the conversion of PA into CDP-diacylglycerol. Fifth, CDP-diacylglycerol--glycerol-3-phosphate 3-phosphatidyltransferase synthesizes phosphatidylglycerophosphate (PGP). Sixth, phosphatidylglycerophosphatase and protein-tyrosine phosphatase dephosphorylates PGP to form phosphatidylglycerol (PG). Last, cardiolipin synthase catalyzes the synthesis of cardiolipin by transferring a phosphatidyl group from a second CDP-diacylglycerol to PG. It requires a divalent metal cation cofactor. Newly synthesized cardiolipins undergo remodeling, a process carried out by the enzyme tafazzin. A mutated tafazzin gene disrupts this post-synthetic remodeling and causes Barth syndrome (BTHS), an X-linked human disease (PMID: 16973164). BTHS patients seem to lack acyl specificity and consequently, many potential cardiolipin species can exist (PMID: 16226238).

## Proteins
Phosphatidate cytidylyltransferase 2 (CDS2, O95674); Cardiolipin synthase (CRLS1, Q9UJA2); CDP-diacylglycerol--glycerol-3-phosphate 3-phosphatidyltransferase, mitochondrial (PGS1, Q32NB8); Glycerol-3-phosphate acyltransferase 1, mitochondrial (GPAM, Q9HCL2); Glycerol-3-phosphate dehydrogenase [NAD(+)], cytoplasmic (GPD1, P21695); Phosphatidylglycerophosphatase and protein-tyrosine phosphatase 1 (PTPMT1, Q8WUK0); 1-acyl-sn-glycerol-3-phosphate acyltransferase epsilon (AGPAT5, Q9NUQ2)

## Metabolites
CDP-DG(i-13:0/i-18:0); CDP-DG(i-22:0/a-13:0); CL(i-13:0/i-18:0/i-22:0/a-13:0); Coenzyme A; Cytidine monophosphate; Cytidine triphosphate; Dihydroxyacetone phosphate; Glycerol 3-phosphate; Hydrogen Ion; Isooctadecanoyl-CoA; Isotridecanoyl-CoA; LPA(i-13:0/0:0); NAD; NADH; PA(i-13:0/i-18:0); PG(i-13:0/i-18:0); PGP(i-13:0/i-18:0); Phosphate; Pyrophosphate; Water

## Reactions
1. NADH + Dihydroxyacetone phosphate + Hydrogen Ion => NAD + Glycerol 3-phosphate; enzyme: Glycerol-3-phosphate dehydrogenase [NAD(+)], cytoplasmic (GPD1)
2. Isotridecanoyl-CoA + Glycerol 3-phosphate => Coenzyme A + LPA(i-13:0/0:0); enzyme: Glycerol-3-phosphate acyltransferase 1, mitochondrial (GPAM)
3. LPA(i-13:0/0:0) + Isooctadecanoyl-CoA => Coenzyme A + PA(i-13:0/i-18:0); enzyme: 1-acyl-sn-glycerol-3-phosphate acyltransferase epsilon (AGPAT5)
4. Cytidine triphosphate + PA(i-13:0/i-18:0) => CDP-DG(i-13:0/i-18:0) + Pyrophosphate; enzyme: Phosphatidate cytidylyltransferase 2 (CDS2); EC 2.7.7.41
5. CDP-DG(i-13:0/i-18:0) + Glycerol 3-phosphate => Cytidine monophosphate + PGP(i-13:0/i-18:0); enzyme: CDP-diacylglycerol--glycerol-3-phosphate 3-phosphatidyltransferase, mitochondrial (PGS1); EC 2.7.8.5
6. PGP(i-13:0/i-18:0) + Water => PG(i-13:0/i-18:0) + Phosphate; enzyme: Phosphatidylglycerophosphatase and protein-tyrosine phosphatase 1 (PTPMT1)
7. PG(i-13:0/i-18:0) + CDP-DG(i-22:0/a-13:0) => Cytidine monophosphate + CL(i-13:0/i-18:0/i-22:0/a-13:0); enzyme: Cardiolipin synthase (CRLS1)

## Linked pathways
Glycolysis via Dihydroxyacetone phosphate

## References
PMID 16678169, PMID 21173190, PMID 22409430, PMID 18238778, PMID 16460752, PMID 24549054, PMID 7772607, PMID 14702039, PMID 17974005